# Cardiolipin Biosynthesis CL(11:0/i-12:0/17:0/24:0) (SMP0261146)

Organism: Mus musculus
Category: Metabolite Pathway / Metabolic

## Summary
Cardiolipin (CL) is an important component of the inner mitochondrial membrane where it constitutes about 20% of the total lipid composition. It is essential for the optimal function of numerous enzymes that are involved in mitochondrial energy metabolism (Wikipedia). Cardiolipin biosynthesis occurs mainly in the mitochondria, but there also exists an alternative synthesis route for CDP-diacylglycerol that takes place in the endoplasmic reticulum. This second route may supplement this pathway. All membrane-localized enzymes are coloured dark green in the image. First, dihydroxyacetone phosphate (or glycerone phosphate) from glycolysis is used by the cytosolic enzyme glycerol-3-phosphate dehydrogenase [NAD(+)] to synthesize sn-glycerol 3-phosphate. Second, the mitochondrial outer membrane enzyme glycerol-3-phosphate acyltransferase esterifies an acyl-group to the sn-1 position of sn-glycerol 3-phosphate to form 1-acyl-sn-glycerol 3-phosphate (lysophosphatidic acid or LPA). Third, the enzyme 1-acyl-sn-glycerol-3-phosphate acyltransferase converts LPA into phosphatidic acid (PA or 1,2-diacyl-sn-glycerol 3-phosphate) by esterifying an acyl-group to the sn-2 position of the glycerol backbone. PA is then transferred to the inner mitochondrial membrane to continue cardiolipin synthesis. Fourth, magnesium-dependent phosphatidate cytidylyltransferase catalyzes the conversion of PA into CDP-diacylglycerol. Fifth, CDP-diacylglycerol--glycerol-3-phosphate 3-phosphatidyltransferase synthesizes phosphatidylglycerophosphate (PGP). Sixth, phosphatidylglycerophosphatase and protein-tyrosine phosphatase dephosphorylates PGP to form phosphatidylglycerol (PG). Last, cardiolipin synthase catalyzes the synthesis of cardiolipin by transferring a phosphatidyl group from a second CDP-diacylglycerol to PG. It requires a divalent metal cation cofactor.

## References
PMID 3027100, PMID 3755721, PMID 3015943, PMID 1721057, PMID 16682971, PMID 16141072